One subsystem of 550.0 (lanl/friendlyNets), a genome-scale metabolic model of Enterobacter cloacae: 15 reactions and 15 genes.
The model file names no subsystems; reactions are grouped by the subsystem or pathway that their identifiers have in BiGG, VMH, KEGG or MetaCyc, so a group may be only a fragment of its pathway.

reaction | equation | compartment | EC | gene rule | PMID
Protein-N(pai)-phosphohistidine:sugar N(pai)-phosphotransferase | L-Sorbose + Protein N-pros-phosphohistidine ⇌ L-Sorbose 1P + Protein histidine | cytosol | 2.7.1.69 | UYT27155.1 | -
ATP:D-fructose-1-phosphate 6-phosphotransferase | ATP + D-fructose-1-phosphate → ADP + H+ + D-fructose-1,6-bisphosphate | cytosol | 2.7.1.56 | UYT26851.1 | -
D-sorbitol-6-phosphate:NAD 2-oxidoreductase | Sorbitol 6-phosphate + NAD ⇌ NADH + H+ + D-fructose-6-phosphate | cytosol | 1.1.1.140 | UYT30691.1 | -
D-Fructose 1-phosphate D-glyceraldehyde-3-phosphate-lyase | D-fructose-1-phosphate ⇌ D-Glyceraldehyde + Glycerone-phosphate | cytosol | 4.1.2.13 | UYT30502.1 | -
L-Rhamnulose-1-phosphate lactaldehyde-lyase | L-Rhamnulose 1-phosphate ⇌ Glycerone-phosphate + L-Lactaldehyde | cytosol | 4.1.2.19 | UYT29785.1 | -
GDP-L-fucose:NADP+ 4-oxidoreductase (3,5-epimerizing) | GDP-L-fucose + NADP ⇌ NADPH + H+ + GDP-4-dehydro-D-rhamnose | cytosol | 1.1.1.271 | UYT26935.1 | -
L-Rhamnose ketol-isomerase | L-Rhamnose ⇌ L-Rhamnulose | cytosol | 5.3.1.14 | UYT29786.1 | -
ATP:L-rhamnulose 1-phosphotransferase | L-Rhamnulose + ATP → L-Rhamnulose 1-phosphate + ADP + H+ | cytosol | 2.7.1.5 | UYT29787.1 | -
L-Rhamnose ketol-isomerase | beta-L-Rhamnose ⇌ L-Rhamnulose | cytosol | 5.3.1.14 | UYT29786.1 | -
L-Rhamnose ketol-isomerase | alpha-L-Rhamnose ⇌ L-Rhamnulose | cytosol | 5.3.1.14 | UYT29786.1 | -
D-Mannose 6-phosphate 1,6-phosphomutase | D-mannose-6-phosphate ⇌ D-Mannose1-phosphate | cytosol | 5.4.2.8 | UYT26939.1 or UYT30887.1 | -
GTP:alpha-D-mannose-1-phosphate guanylyltransferase | D-Mannose1-phosphate + GTP → PPi + GDP-mannose | cytosol | 2.7.7.13 | UYT26938.1 or UYT26956.1 | -
GDP-mannose 4,6-hydro-lyase (GDP-4-dehydro-6-deoxy-D-mannose-forming) | GDP-mannose → GDP-4-dehydro-D-rhamnose + H2O | cytosol | 4.2.1.47 | UYT26934.1 | -
GDP-mannose mannophosphohydrolase | H2O + GDP-mannose ⇌ 2 H+ + GMP + D-Mannose1-phosphate | cytosol | 3.6.1.-, 3.6.1.21 | UYT26683.1 or UYT27516.1 | -
GDP:D-mannose-1-phosphate guanylyltransferase | GDP + D-Mannose1-phosphate → Phosphate + GDP-mannose | cytosol | 2.7.7.22 | UYT26938.1 or UYT26956.1 | -

Subsystem: Fructose and mannose metabolism